bin_086 (David-Lee86/min-com-choc): L-leucine degradation III
Organism: an organism or community that the file does not name
3 reactions and 1 gene.

1. 3-Methylbutanol:NAD(P) oxidoreductase
   3-methylbutanol + NAD+ ⇌ H+ + 3-methylbutanal + NADH  (cytosol)
   Genes: bin_086_contig1_61733_62911_+

2. L-Leucine:2-oxoglutarate aminotransferase
   L-leucine + 2-oxoglutarate ⇌ L-glutamate + 4-methyl-2-oxopentanoate  (cytosol)

3. 4-Methyl-2-oxopentanoate decarboxylase
   4-methyl-2-oxopentanoate + H+ → 3-methylbutanal + CO2  (cytosol)